One subsystem of fisetin_model (AndrasHartmann/OptPipe), a genome-scale metabolic model of an organism or community that the file does not name: 10 reactions and 10 genes.

reaction | equation | compartment | EC | gene rule | PMID
prsA | ATP C10H12N5O13P3 + Alpha-D-Ribose 5-phosphate → AMP C10H12N5O7P + 5-Phospho-alpha-D-ribose 1-diphosphate | cytoplasm | - | prs | -
hisG | ATP C10H12N5O13P3 + 5-Phospho-alpha-D-ribose 1-diphosphate → Diphosphate + 1-(5-Phosphoribosyl)-ATP | cytoplasm | - | hisG | -
hisE | H2O + 1-(5-Phosphoribosyl)-ATP → Diphosphate + 1-(5-Phosphoribosyl)-AMP | cytoplasm | - | hisI_1 | -
hisI | H2O + 1-(5-Phosphoribosyl)-AMP → 1-(5-Phosphoribosyl)-5-[(5-phosphoribosylamino)methylideneamino]imidazole-4-carboxamide | cytoplasm | - | hisI_2 | -
hisA | 1-(5-Phosphoribosyl)-5-[(5-phosphoribosylamino)methylideneamino]imidazole-4-carboxamide → 5-[(5-phospho-1-deoxyribulos-1-ylamino)methylideneamino]-1-(5-phosphoribosyl)imidazole-4-carboxamide | cytoplasm | - | hisA | -
hisFH | Ammonia + 5-[(5-phospho-1-deoxyribulos-1-ylamino)methylideneamino]-1-(5-phosphoribosyl)imidazole-4-carboxamide ⇌ 5-Amino-1-(5-Phospho-D-ribosyl)imidazole-4-carboxamide + D-erythro-1-(Imidazol-4-yl)glycerol 3-phosphate | cytoplasm | - | hisFH | -
hisB | D-erythro-1-(Imidazol-4-yl)glycerol 3-phosphate → H2O + 3-(Imidazol-4-yl)-2-oxopropyl phosphate | cytoplasm | - | hisB_1 | -
hisC | L-Glutamate + 3-(Imidazol-4-yl)-2-oxopropyl phosphate → 2-Oxoglutarate + L-Histidinol phosphate | cytoplasm | - | hisC | -
hisN | H2O + L-Histidinol phosphate ⇌ 3 H+ + Phosphate + L-Histidinol | cytoplasm | - | hisB_2 | -
hisD | H2O + 2 NAD+ + L-Histidinol → 2 H+ + 2 NADH + L-Histidine | cytoplasm | - | hisD | -

Subsystem: Histidine Metabolism